Murein Biosynthesis in Pseudomonas putida KT2440
Subsystem of lb-wt_stationary_phaseContext_Model (extrevaro/e-merlin), a genome-scale metabolic model of Pseudomonas putida KT2440. It holds 12 reactions and 11 genes.
The model file names no subsystems; reactions are grouped by the subsystem or pathway that their identifiers have in BiGG, VMH, KEGG or MetaCyc, so a group may be only a fragment of its pathway.

1. Murein D,D-carboxypeptidase (murein5p3p) (periplasm) (MDDCP5pp), EC 3.4.16.4
   H2O + Two linked disacharide pentapeptide and tripeptide murein units (uncrosslinked, middle of chain) -> D-Alanine + Two linked disacharide tetrapeptide and tripeptide murein units (uncrosslinked, middle of chain)  (periplasm)
   Genes: PP_2098 or PP_4803

2. Murein polymerizing transglycosylase (MPTG)
   2 Undecaprenyl-diphospho-N-acetylmuramoyl-(N-acetylglucosamine)-L-ala-D-glu-meso-2,6-diaminopimeloyl-D-ala-D-ala [cytosol] -> 2 H+ [cytosol] + Two linked disacharide pentapeptide murein units (uncrosslinked, middle of chain) [periplasm] + 2 Undecaprenyl diphosphate [cytosol]
   Genes: (PP_0572 and PP_0601 and PP_1336) or (PP_0601 and PP_1336 and PP_4683) or (PP_0601 and PP_1336 and PP_5084) or (PP_0601 and PP_1336 and PP_5107)

3. Murein crosslinking transpeptidase 1A:(A2pm->D-ala) (periplasm) (MCTP1App)
   Two linked disacharide pentapeptide murein units (uncrosslinked, middle of chain) -> D-Alanine + Two disacharide linked murein units, pentapeptide crosslinked tetrapeptide (A2pm->D-ala) (middle of chain)  (periplasm)
   Genes: PP_1331 or PP_3741 or PP_4683 or PP_4807 or PP_5084

4. Murein D,D-carboxypeptidase (murein5px4p) (periplasm) (MDDCP1pp), EC 3.4.16.4
   H2O + Two disacharide linked murein units, pentapeptide crosslinked tetrapeptide (A2pm->D-ala) (middle of chain) -> D-Alanine + Two disacharide linked murein units, tetrapeptide corsslinked tetrapeptide (A2pm->D-ala) (middle of chain)  (periplasm)
   Genes: PP_2098 or PP_4803

5. Murein L,D-carboxypeptidase (murein5px4p) (periplasm) (MLDCP1App), EC 3.4.17.13
   H2O + Two disacharide linked murein units, pentapeptide crosslinked tetrapeptide (A2pm->D-ala) (middle of chain) -> D-Alanyl-D-alanine + Two disacharide linked murein units, tripeptide crosslinked tetrapeptide (A2pm->D-ala) (middle of chain)  (periplasm)

6. Murein crosslinking transpeptidase 1B:(A2pm->A2pm) (periplasm) (MCTP1Bpp)
   Two linked disacharide pentapeptide murein units (uncrosslinked, middle of chain) -> D-Alanyl-D-alanine + Two disacharide linked murein units, pentapeptide corsslinked tripeptide (A2pm->A2pm) (middle of chain)  (periplasm)
   Genes: PP_4683 or PP_5084

7. Murein L,D-carboxypeptidase (murein5px3p) (periplasm) (MLDCP3App), EC 3.4.17.13
   H2O + Two disacharide linked murein units, pentapeptide corsslinked tripeptide (A2pm->A2pm) (middle of chain) -> D-Alanyl-D-alanine + Two disacharide linked murein units, tripeptide crosslinked tripeptide (A2pm->A2pm) (middle of chain)  (periplasm)

8. Murein D,D-carboxypeptidase (murein5p5p) (periplasm) (MDDCP3pp), EC 3.4.16.4
   H2O + Two linked disacharide pentapeptide murein units (uncrosslinked, middle of chain) -> D-Alanine + Two linked disacharide pentapeptide and tetrapeptide murein units (uncrosslinked, middle of chain)  (periplasm)
   Genes: PP_2098 or PP_4803

9. Murein D,D-carboxypeptidase (murein5p4p) (periplasm) (MDDCP4pp), EC 3.4.16.4
   H2O + Two linked disacharide pentapeptide and tetrapeptide murein units (uncrosslinked, middle of chain) -> D-Alanine + Two linked disacharide tetrapeptide murein units (uncrosslinked, middle of chain)  (periplasm)
   Genes: PP_2098 or PP_4803

10. Murein polymerizing transglycosylase 2 (three linked units) (MPTG2)
   Two linked disacharide pentapeptide murein units (uncrosslinked, middle of chain) [periplasm] + Undecaprenyl-diphospho-N-acetylmuramoyl-(N-acetylglucosamine)-L-ala-D-glu-meso-2,6-diaminopimeloyl-D-ala-D-ala [cytosol] -> H+ [cytosol] + Three linked disacharide pentapeptide murein units (uncrosslinked, middle of chain) [periplasm] + Undecaprenyl diphosphate [cytosol]
   Genes: (PP_0572 and PP_0601 and PP_1336) or (PP_0601 and PP_1336 and PP_4683) or (PP_0601 and PP_1336 and PP_5084) or (PP_0601 and PP_1336 and PP_5107)

11. Murein crosslinking transpeptidase 1A:(A2pm->D-ala) (periplasm) (MCTP2App)
   Three linked disacharide pentapeptide murein units (uncrosslinked, middle of chain) -> 2 D-Alanine + Three disacharide linked murein units (pentapeptide crosslinked tetrapeptide (A2pm->D-ala) tetrapeptide corsslinked tetrapeptide (A2pm->D-ala)) (middle of chain)  (periplasm)
   Genes: PP_1331 or PP_3741 or PP_4683 or PP_5084

12. Murein D,D-carboxypeptidase (murein5px4px4p) (periplasm) (MDDCP2pp), EC 3.4.16.4
   H2O + Three disacharide linked murein units (pentapeptide crosslinked tetrapeptide (A2pm->D-ala) tetrapeptide corsslinked tetrapeptide (A2pm->D-ala)) (middle of chain) -> D-Alanine + Three disacharide linked murein units (tetrapeptide crosslinked tetrapeptide (A2pm->D-ala) & tetrapeptide corsslinked tetrapeptide (A2pm->D-ala)) (middle of chain)  (periplasm)
   Genes: PP_2098 or PP_4803

Genes: PP_1331, PP_3741, PP_4683, PP_4807, PP_5084, PP_2098, PP_4803, PP_0572, PP_0601, PP_1336, PP_5107